Alternate Carbon Metabolism in an organism or community that the file does not name
Subsystem of 230 (emmaatlls/git_repository_emma), a genome-scale metabolic model of an organism or community that the file does not name. It holds 100 reactions and 93 genes.
The model file names no subsystems; reactions are grouped by the subsystem or pathway that their identifiers have in BiGG, VMH, KEGG or MetaCyc, so a group may be only a fragment of its pathway.

1. 1,3-propanediol dehydrogenase
   3-Hydroxypropanal + H+ + NADPH <=> 1,3-Propanediol + NADP+  (cytosol)
   Genes: OLAFBI_02821

2. Arabinose-5-phosphate isomerase, EC 5.3.1.13
   D-Ribulose 5-phosphate <=> D-Arabinose 5-phosphate  (cytosol)
   Genes: OLAFBI_02373

3. Alpha-amylase
   1,4-alpha-D-glucan => Maltohexaose  (cytosol)
   Genes: OLAFBI_04086

4. Maltodextrin glucosidase (maltohexaose), EC 3.2.1.20
   H2O + Maltohexaose => D-Glucose + Maltopentaose  (cytosol)
   Genes: OLAFBI_03248

5. Xylose isomerase, EC 5.3.1.5
   D-Glucose <=> D-Fructose  (cytosol)
   Genes: OLAFBI_01805

6. Hexokinase (D-fructose:ATP), EC 2.7.1.1, 2.7.1.4
   ATP + D-Fructose => ADP + D-Fructose 6-phosphate + H+  (cytosol)
   Genes: OLAFBI_01414

7. D-fructose 6-phosphate phosphatase
   D-Fructose 6-phosphate + H2O => D-Fructose + Phosphate  (cytosol)
   Genes: OLAFBI_00795 or OLAFBI_02042 or OLAFBI_03398

8. Mannose-6-phosphate isomerase, EC 5.3.1.8
   D-Mannose 6-phosphate <=> D-Fructose 6-phosphate  (cytosol)
   Genes: OLAFBI_00882 or OLAFBI_02360 or OLAFBI_02442

9. Maltodextrin glucosidase (maltopentaose), EC 3.2.1.20, 3.2.1.74
   H2O + Maltopentaose => D-Glucose + Maltotetraose  (cytosol)
   Genes: OLAFBI_03248

10. Maltodextrin glucosidase (maltotetraose)
   H2O + Maltotetraose => D-Glucose + Maltotriose  (cytosol)
   Genes: OLAFBI_03248 or OLAFBI_03443

11. Maltodextrin glucosidase (maltotriose), EC 3.2.1.20
   H2O + Maltotriose => D-Glucose + Maltose  (cytosol)
   Genes: OLAFBI_00769 or OLAFBI_03248 or OLAFBI_03443

12. Maltose trehalose isomerase, EC 5.4.99.16
   Trehalose <=> Maltose  (cytosol)
   Genes: OLAFBI_03250

13. Maltooligosyltrehalose synthase (maltohexaose)
   Maltohexaose => Maltotetraosyltrehalose  (cytosol)

14. Maltooligosyltrehalose trehalohydrolase (maltotetraosyltrehalose)
   H2O + Maltotetraosyltrehalose => Maltotetraose + Trehalose  (cytosol)
   Genes: OLAFBI_03459

15. Alpha,alpha-trehalase, EC 3.2.1.28
   H2O + Trehalose => 2 D-Glucose  (cytosol)
   Genes: OLAFBI_03295

16. Alpha-amylase (periplasm)
   1,4-alpha-D-glucan => Maltohexaose  (periplasm)
   Genes: OLAFBI_03442

17. N-acetylmuramate 6-phosphate hydrolase, EC 4.2.1.126
   N-acetylmuramate 6-phosphate + H2O => N-Acetyl-D-glucosamine 6-phosphate + D-Lactate  (cytosol)
   Genes: OLAFBI_04654

18. N-acetylglucosamine-6-phosphate deacetylase, EC 3.5.1.25
   N-Acetyl-D-glucosamine 6-phosphate + H2O => Acetate + D-Glucosamine 6-phosphate  (cytosol)
   Genes: OLAFBI_04306

19. Glucosamine-6-phosphate deaminase, EC 3.5.99.6
   D-Glucosamine 6-phosphate + H2O => D-Fructose 6-phosphate + Ammonium  (cytosol)
   Genes: OLAFBI_01501

20. N-acetylmannosamine 6-phosphate epimerase, EC 5.1.3.9
   N-Acetyl-D-mannosamine 6-phosphate <=> N-Acetyl-D-glucosamine 6-phosphate  (cytosol)

21. Alcohol dehydrogenase (methanol), EC 1.1.1.244
   Methanol + NAD+ <=> Formaldehyde + H+ + NADH  (cytosol)
   Genes: OLAFBI_04482

22. Aldehyde dehydrogenase (phenylacetaldehyde, NAD), EC 1.2.1.39, 1.2.1.5
   H2O + NAD+ + Phenylacetaldehyde <=> 2 H+ + NADH + Phenylacetic acid  (cytosol)
   Genes: OLAFBI_03262

23. Phenylacetate-CoA ligase, EC 6.2.1.30
   ATP + CoA + Phenylacetic acid => AMP + Phenylacetyl-CoA + Diphosphate  (cytosol)
   Genes: OLAFBI_00394

24. Phenylacetyl-CoA thioesterase
   H2O + Phenylacetyl-CoA => CoA + H+ + Phenylacetic acid  (cytosol)

25. Aldehyde dehydrogenase (propanal, NADP)
   H2O + NADP+ + Propanal => 2 H+ + NADPH + Propionate (n-C3:0)  (cytosol)
   Genes: OLAFBI_02821

26. Acetate-CoA ligase (ADP-forming), EC 6.2.1.13
   ATP + CoA + Propionate (n-C3:0) => ADP + Phosphate + Propanoyl-CoA  (cytosol)
   Genes: OLAFBI_00619

27. Propionate kinase, EC 2.7.2.15
   ADP + Propanoyl phosphate <=> ATP + Propionate (n-C3:0)  (cytosol)
   Genes: OLAFBI_00073

28. Aldehyde dehydrogenase (butanal, NAD)
   Butanal + H2O + NAD+ => Butyrate (n-C4:0) + 2 H+ + NADH  (cytosol)

29. Acetyl-CoA:butyrate-CoA transferase, EC 2.8.3.8
   Acetyl-CoA + Butyrate (n-C4:0) => Acetate + Butanoyl-CoA  (cytosol)
   Genes: OLAFBI_02941

30. Altronate hydrolase, EC 4.2.1.7
   D-Altronate => 2-Dehydro-3-deoxy-D-gluconate + H2O  (cytosol)
   Genes: OLAFBI_01174

31. 2-dehydro-3-deoxygluconokinase, EC 2.7.1.178, 2.7.1.45
   2-Dehydro-3-deoxy-D-gluconate + ATP => 2-Dehydro-3-deoxy-D-gluconate 6-phosphate + ADP + H+  (cytosol)
   Genes: OLAFBI_01177 or OLAFBI_02133

32. N-acetyl-D-mannosamine kinase, EC 2.7.1.60
   N-Acetyl-D-mannosamine + ATP => N-Acetyl-D-mannosamine 6-phosphate + ADP + H+  (cytosol)
   Genes: OLAFBI_02394

33. L-arabinose isomerase, EC 5.3.1.4, 5.3.1.5
   L-Arabinose <=> L-Ribulose  (cytosol)
   Genes: OLAFBI_03154

34. L-ribulokinase (L-ribulose), EC 2.7.1.16
   ATP + L-Ribulose => ADP + H+ + L-Ribulose 5-phosphate  (cytosol)
   Genes: OLAFBI_03152

35. L-ribulose-phosphate 4-epimerase, EC 5.1.3.4
   L-Ribulose 5-phosphate <=> D-Xylulose 5-phosphate  (cytosol)
   Genes: OLAFBI_03153

36. 3,5-cyclic-nucleotide phosphodiesterase
   Cyclic diguanosine monophosphate + H2O => 5-Phosphoguanylyl(3->5)guanosine + H+  (cytosol)
   Genes: OLAFBI_01696 or OLAFBI_01928 or OLAFBI_01964 or OLAFBI_02046 or OLAFBI_02725

37. 2,4-dihydroxyhept-2-ene-1,7-dioic acid aldolase, EC 4.1.2.52
   2,4-Dihydroxyhept-2-enedioate => Pyruvate + Succinic semialdehyde  (cytosol)

38. Methylisocitrate lyase, EC 4.1.3.30
   Methylisocitrate <=> Pyruvate + Succinate  (cytosol)
   Genes: OLAFBI_03812

39. Deoxyribokinase, EC 2.7.1.15
   ATP + Deoxyribose => 2-Deoxy-D-ribose 5-phosphate + ADP + H+  (cytosol)

40. Deoxyribose-phosphate aldolase, EC 4.1.2.4
   2-Deoxy-D-ribose 5-phosphate => Acetaldehyde + Glyceraldehyde 3-phosphate  (cytosol)
   Genes: OLAFBI_03719

41. Aldehyde dehydrogenase (acetaldehyde, NAD), EC 1.2.1.3, 1.2.1.5
   Acetaldehyde + H2O + NAD+ => Acetate + 2 H+ + NADH  (cytosol)
   Genes: OLAFBI_00518 or OLAFBI_01694 or OLAFBI_03262

42. Aldehyde dehydrogenase (acetaldehyde, NADP), EC 1.2.1.-, 1.2.1.4, 1.2.1.5
   Acetaldehyde + H2O + NADP+ => Acetate + 2 H+ + NADPH  (cytosol)
   Genes: OLAFBI_00238 or OLAFBI_01510 or OLAFBI_02821

43. Tagatose-bisphosphate aldolase, EC 4.1.2.40
   D-Tagatose 1,6-biphosphate <=> Dihydroxyacetone phosphate + Glyceraldehyde 3-phosphate  (cytosol)

44. Alkaline phosphatase, EC 3.1.3.1, 3.1.3.2
   Dihydroxyacetone phosphate + H2O => Dihydroxyacetone + Phosphate  (cytosol)
   Genes: OLAFBI_01362 or OLAFBI_03398

45. Glycerol-3-phosphate dehydrogenase (NADP), EC 1.1.1.94
   Glycerol 3-phosphate + NADP+ <=> Dihydroxyacetone phosphate + H+ + NADPH  (cytosol)
   Genes: OLAFBI_02822

46. Rhamnulose-1-phosphate aldolase, EC 4.1.2.19
   L-Rhamnulose 1-phosphate <=> Dihydroxyacetone phosphate + L-Lactaldehyde  (cytosol)

47. Lactaldehyde dehydrogenase, EC 1.2.1.22
   H2O + L-Lactaldehyde + NAD+ => 2 H+ + L-Lactate + NADH  (cytosol)
   Genes: OLAFBI_01694 or OLAFBI_03262

48. Lacaldehyde reductase (S-propane-1,2-diol forming), EC 1.1.1.77
   H+ + L-Lactaldehyde + NADH <=> (S)-Propane-1,2-diol + NAD+  (cytosol)
   Genes: OLAFBI_01694

49. Lacaldehyde reductase (S-propane-1,2-diol forming)
   H+ + L-Lactaldehyde + NADPH => (S)-Propane-1,2-diol + NADP+  (cytosol)
   Genes: OLAFBI_00221

50. D(-)-tartrate dehydratase, EC 4.2.1.81
   D-tartrate => H2O + Oxaloacetate  (cytosol)
   Genes: OLAFBI_02935

51. D-fructose 1-phosphate phosphatase
   D-Fructose 1-phosphate + H2O => D-Fructose + Phosphate  (cytosol)
   Genes: OLAFBI_02042 or OLAFBI_03398

52. Beta-fructofuranosidase, EC 3.2.1.26
   H2O + Sucrose 6-phosphate => D-Fructose + D-Glucose 6-phosphate  (cytosol)
   Genes: OLAFBI_01415

53. Phosphoglucomutase, EC 5.4.2.2, 5.4.2.5, 5.4.2.8
   D-Glucose 1-phosphate <=> D-Glucose 6-phosphate  (cytosol)
   Genes: OLAFBI_00735 or OLAFBI_03398 or OLAFBI_03840

54. Galactarate dehydratase, EC 4.2.1.42
   D-Galactarate => 5-Dehydro-4-deoxy-D-glucarate + H2O  (cytosol)
   Genes: OLAFBI_00867

55. A-galactosidase (melibiose), EC 3.2.1.22
   H2O + Melibiose => D-Galactose + D-Glucose  (cytosol)
   Genes: OLAFBI_01422

56. Galactokinase, EC 2.7.1.6
   ATP + D-Galactose <=> ADP + Alpha-D-Galactose 1-phosphate + H+  (cytosol)
   Genes: OLAFBI_03137 or OLAFBI_04542

57. UDPglucose--hexose-1-phosphate uridylyltransferase, EC 2.7.7.12
   Alpha-D-Galactose 1-phosphate + UDPglucose <=> D-Glucose 1-phosphate + UDPgalactose  (cytosol)
   Genes: OLAFBI_03136

58. UDPglucose 4-epimerase, EC 5.1.3.2
   UDPglucose <=> UDPgalactose  (cytosol)
   Genes: OLAFBI_01914 or OLAFBI_02164 or OLAFBI_02411 or OLAFBI_02670 or OLAFBI_03800

59. Glycerol kinase, EC 2.7.1.30
   ATP + Glycerol => ADP + Glycerol 3-phosphate + H+  (cytosol)
   Genes: OLAFBI_00515

60. Phosphogluconate phosphatase
   6-Phospho-D-gluconate + H2O => D-Gluconate + Phosphate  (cytosol)
   Genes: OLAFBI_01000 or OLAFBI_03398

61. 5-keto-D-gluconate 5-reductase
   D-Gluconate + NAD+ <=> 5-Dehydro-D-gluconate + H+ + NADH  (cytosol)
   Genes: OLAFBI_01179 or OLAFBI_01814

62. 5-dehydro-D-gluconate reductase, EC 1.1.1.69
   5-Dehydro-D-gluconate + H+ + NADPH => D-Gluconate + NADP+  (cytosol)
   Genes: OLAFBI_01179

63. L-idonate 5-dehydrogenase, EC 1.1.1.264, 1.1.1.366
   5-Dehydro-D-gluconate + H+ + NADH <=> L-Idonate + NAD+  (cytosol)

64. Glucuronate isomerase (D-glucuronate), EC 5.3.1.12
   D-Glucuronate <=> D-Fructuronate  (cytosol)
   Genes: OLAFBI_01178

65. Mannonate oxidoreductase, EC 1.1.1.57
   D-Mannonate + NAD+ <=> D-Fructuronate + H+ + NADH  (cytosol)

66. Glucuronate isomerase (D-galacturonate), EC 5.3.1.12
   D-Galacturonate <=> D-Tagaturonate  (cytosol)
   Genes: OLAFBI_01178

67. Tagaturonate reductase, EC 1.1.1.58
   D-Altronate + NAD+ <=> H+ + NADH + D-Tagaturonate  (cytosol)
   Genes: OLAFBI_01175

68. Hydroxypyruvate isomerase, EC 5.3.1.22
   Hydroxypyruvate <=> 2-Hydroxy-3-oxopropanoate  (cytosol)
   Genes: OLAFBI_03975

69. Tartronate semialdehyde reductase, EC 1.1.1.60
   2-Hydroxy-3-oxopropanoate + H+ + NADH <=> (R)-Glycerate + NAD+  (cytosol)

70. Hydroxypyruvate reductase (NADH), EC 1.1.1.26, 1.1.1.29, 1.1.1.81
   H+ + Hydroxypyruvate + NADH => (R)-Glycerate + NAD+  (cytosol)
   Genes: OLAFBI_04049 or OLAFBI_04623

71. Acetyl-CoA:hexanoate-CoA transferase, EC 2.8.3.8
   Acetyl-CoA + Hexanoate (n-C6:0) => Acetate + Hexanoyl-CoA (n-C6:0CoA)  (cytosol)
   Genes: OLAFBI_02941

72. Ketoinositol reductase
   2-Inosose + H+ + NADPH => Myo-Inositol + NADP+  (cytosol)
   Genes: OLAFBI_03957

73. B-galactosidase, EC 3.2.1.108, 3.2.1.23
   H2O + Lactose => D-Galactose + D-Glucose  (cytosol)
   Genes: OLAFBI_00872 or OLAFBI_01367 or OLAFBI_01425

74. B-galactosidase, EC 3.2.1.108, 3.2.1.23
   H2O + Lactose => D-Galactose + D-Glucose  (periplasm)
   Genes: OLAFBI_00080

75. Lyxose isomerase, EC 5.3.1.-
   L-Lyxose => L-Xylulose  (cytosol)

76. L-xylulokinase, EC 2.7.1.53
   ATP + L-Xylulose => ADP + H+ + L-Xylulose 5-phosphate  (cytosol)
   Genes: OLAFBI_03152

77. L-xylulose 5-phosphate 3-epimerase, EC 5.-.-.-, 5.1.3.22
   L-Xylulose 5-phosphate => L-Ribulose 5-phosphate  (cytosol)

78. 3-Methylbutanoyl-CoA:(acceptor) 2,3-oxidoreductase, EC 1.3.8.4, 1.3.8.7, 1.3.99.10
   FAD + Isovaleryl-CoA <=> 3-Methylbut-2-enoyl-CoA + FADH2  (cytosol)

79. 2-methylcitrate dehydratase, EC 4.2.1.79
   2-Methylcitrate => Cis-2-Methylaconitate + H2O  (cytosol)

80. 2-methylisocitrate dehydratase, EC 4.2.1.99
   Cis-2-Methylaconitate + H2O <=> Methylisocitrate  (cytosol)
   Genes: OLAFBI_01335 or OLAFBI_04091

81. Maltodextrin glucosidase (maltoheptaose), EC 3.2.1.20
   H2O + Maltoheptaose => D-Glucose + Maltohexaose  (cytosol)
   Genes: OLAFBI_03248

82. Methylmalonyl-CoA mutase
   Succinyl-CoA => (S)-Methylmalonyl-CoA  (cytosol)
   Genes: OLAFBI_02072

83. Methylmalonyl-CoA decarboxylase, EC 4.1.1.41, 4.1.1.9
   H+ + (S)-Methylmalonyl-CoA => CO2 + Propanoyl-CoA  (cytosol)

84. Methylmalonyl-CoA epimerase, EC 5.1.99.1
   (R)-Methylmalonyl-CoA <=> (S)-Methylmalonyl-CoA  (cytosol)
   Genes: OLAFBI_02741

85. Methylmalonyl-CoA mutase, EC 5.4.99.2
   Succinyl-CoA => (R)-Methylmalonyl-CoA  (cytosol)
   Genes: OLAFBI_02072 or OLAFBI_04489

86. D-mannonate hydrolyase, EC 4.2.1.8
   D-Mannonate => 2-Dehydro-3-deoxy-D-gluconate + H2O  (cytosol)
   Genes: OLAFBI_01007

87. Phosphofructokinase, EC 2.7.1.11, 2.7.1.144, 2.7.1.56
   ATP + D-Tagatose 6-phosphate => ADP + H+ + D-Tagatose 1,6-biphosphate  (cytosol)
   Genes: OLAFBI_01537 or OLAFBI_02848

88. Phosphoglycolate phosphatase, EC 3.1.3.18
   2-Phosphoglycolate + H2O => Glycolate + Phosphate  (cytosol)
   Genes: OLAFBI_03439

89. Phosphomannomutase, EC 5.4.2.8
   D-Mannose 1-phosphate <=> D-Mannose 6-phosphate  (cytosol)
   Genes: OLAFBI_01434 or OLAFBI_02207

90. Mannose 6-phosphate phosphatase
   H2O + D-Mannose 6-phosphate => D-Mannose + Phosphate  (cytosol)
   Genes: OLAFBI_00795 or OLAFBI_02042

91. Hexokinase (D-mannose:ATP), EC 2.7.1.1, 2.7.1.7
   ATP + D-Mannose => ADP + H+ + D-Mannose 6-phosphate  (cytosol)
   Genes: OLAFBI_04001

92. Propane-1,2-diol:NADP+ 1-oxidoreductase, EC 1.1.1
   H+ + D-Lactaldehyde + NADPH => (R)-Propane-1,2-diol + NADP+  (cytosol)
   Genes: OLAFBI_00221

93. Ribose 5-phosphate phosphatase
   H2O + Alpha-D-Ribose 5-phosphate => Phosphate + D-Ribose  (cytosol)
   Genes: OLAFBI_02042 or OLAFBI_03398

94. L-rhamnose isomerase, EC 5.3.1.14
   L-Rhamnose <=> L-Rhamnulose  (cytosol)
   Genes: OLAFBI_01270

95. Rhamnulokinase, EC 2.7.1.5
   ATP + L-Rhamnulose => ADP + H+ + L-Rhamnulose 1-phosphate  (cytosol)

96. Sucrose hydrolyzing enzyme, EC 2.4.1.10, 2.4.1.4, 2.4.1.9, 3.2.1.10, 3.2.1.20, 3.2.1.26, 3.2.1.48
   H2O + Sucrose => D-Fructose + D-Glucose  (cytosol)
   Genes: OLAFBI_01415 or OLAFBI_03248

97. Trehalose-6-phosphate hydrolase, EC 3.2.1.122, 3.2.1.93
   H2O + Alpha,alpha'-Trehalose 6-phosphate => D-Glucose 6-phosphate + D-Glucose  (cytosol)
   Genes: OLAFBI_00003 or OLAFBI_03248 or OLAFBI_03250

98. Acyl-CoA dehydrogenase (pentanoyl-CoA)
   FAD + Pentanoyl-CoA <=> FADH2 + Pent-2-enoyl-CoA  (cytosol)
   Genes: OLAFBI_02545

99. Xylose isomerase, EC 5.3.1.5
   D-Xylose <=> D-Xylulose  (cytosol)
   Genes: OLAFBI_01805

100. Xylulokinase, EC 2.7.1.17
   ATP + D-Xylulose => ADP + H+ + D-Xylulose 5-phosphate  (cytosol)
   Genes: OLAFBI_01213 or OLAFBI_01806 or OLAFBI_03152

Genes: OLAFBI_02821, OLAFBI_01179, OLAFBI_01814, OLAFBI_02373, OLAFBI_04086, OLAFBI_03442, OLAFBI_00619, OLAFBI_04654, OLAFBI_04306, OLAFBI_04482, OLAFBI_03262, OLAFBI_00518, OLAFBI_01694, OLAFBI_00238, OLAFBI_01510, OLAFBI_01362, OLAFBI_03398, OLAFBI_01174, OLAFBI_02394, OLAFBI_03154, OLAFBI_02941, OLAFBI_01696, OLAFBI_01928, OLAFBI_01964, OLAFBI_02046, OLAFBI_02725, OLAFBI_01177, OLAFBI_02133, OLAFBI_03719, OLAFBI_02935, OLAFBI_02042, OLAFBI_00795, OLAFBI_01415, OLAFBI_02822, OLAFBI_01501, OLAFBI_00867, OLAFBI_03137, OLAFBI_04542, OLAFBI_01422, OLAFBI_00515, OLAFBI_01000, OLAFBI_01178, OLAFBI_04001, OLAFBI_01414, OLAFBI_03975, OLAFBI_04049, OLAFBI_04623, OLAFBI_03957, OLAFBI_00872, OLAFBI_01367, OLAFBI_01425, OLAFBI_00080, OLAFBI_00221, OLAFBI_00882, OLAFBI_02360, OLAFBI_02442, OLAFBI_03812, OLAFBI_01335, OLAFBI_04091, OLAFBI_00769, OLAFBI_03248, OLAFBI_03443, OLAFBI_02741, OLAFBI_02072, OLAFBI_04489, OLAFBI_01007, OLAFBI_03459, OLAFBI_03250, OLAFBI_00394, OLAFBI_01537, OLAFBI_02848, OLAFBI_03439, OLAFBI_00735, OLAFBI_03840, OLAFBI_01434, OLAFBI_02207, OLAFBI_00073, OLAFBI_03152, OLAFBI_03153, OLAFBI_01270, OLAFBI_01175, OLAFBI_00003, OLAFBI_03295, OLAFBI_01914, OLAFBI_02164, OLAFBI_02411, OLAFBI_02670, OLAFBI_03800, OLAFBI_03136, OLAFBI_02545, OLAFBI_01805, OLAFBI_01213, OLAFBI_01806